Terpenoid backbone biosynthesis in Escherichia coli 89 0511
Subsystem of AGORA2 Escherichia coli 89 0511, a genome-scale metabolic model of Escherichia coli 89 0511, version 2.01. It holds 20 reactions and 17 genes.

reaction | equation | compartment | EC | gene rule | PMID
1-deoxy-D-xylulose 5-phosphate synthase | Glyceraldehyde 3-phosphate + H+ + Pyruvate → CO2 + 1-deoxy-D-xylulose 5-phosphate | cytosol | 4.1.3.37 | 1005399.3.558.peg | -
1-deoxy-D-xylulose reductoisomerase, reversible | 1-deoxy-D-xylulose 5-phosphate + H+ + NADPH ⇌ 2-C-methyl-D-erythritol 4-phosphate + NADP+ | cytosol | 1.1.1.267 | BE19_RS23665 or WP_000811924.1 | -
2-C-methyl-D-erythritol 4-phosphate cytidylyltransferase | 2-C-methyl-D-erythritol 4-phosphate + CTP + H+ → 4-(cytidine 5-diphospho)-2-C-methyl-D-erythritol + Diphosphate | cytosol | 2.7.7.60 | BE19_RS08510 or WP_000246158.1 | -
4-(cytidine 5-diphospho)-2-C-methyl-D-erythritol kinase | 4-(cytidine 5-diphospho)-2-C-methyl-D-erythritol + ATP → 2-phospho-4-(cytidine 5-diphospho)-2-C-methyl-D-erythritol + ADP + H+ | cytosol | 2.7.1.148 | BE19_RS14680 | -
2-C-methyl-D-erythritol 2,4-cyclodiphosphate synthase | 2-phospho-4-(cytidine 5-diphospho)-2-C-methyl-D-erythritol → 2-C-methyl-D-erythritol 2,4-cyclodiphosphate + CMP | cytosol | 4.6.1.12 | WP_001219242.1 or BE19_RS08515 | -
2C-methyl-D-erythritol 2,4 cyclodiphosphate dehydratase | 2-C-methyl-D-erythritol 2,4-cyclodiphosphate + NADH → 1-hydroxy-2-methyl-2-(E)-butenyl 4-diphosphate + H2O + NAD+ | cytosol | 1.17.7.1 | BE19_RS09510 | -
1-hydroxy-2-methyl-2-(E)-butenyl 4-diphosphate reductase (dmpp) | 1-hydroxy-2-methyl-2-(E)-butenyl 4-diphosphate + H+ + NADH → Dimethylallyl diphosphate + H2O + NAD+ | cytosol | 1.17.1.2 | BE19_RS24360 or WP_001166395.1 | -
Dimethylallyl-diphosphate:aspulvinone-E dimethylallyltransferase | Aspulvinone E + 2 Dimethylallyl diphosphate ⇌ Aspulvinone H + 2 Diphosphate | cytosol | - | BE19_RS01760 | -
4-hydroxy-3-methylbut-2-enyl diphosphate reductase (NADP), reversible | 1-hydroxy-2-methyl-2-(E)-butenyl 4-diphosphate + H+ + NADPH ⇌ Dimethylallyl diphosphate + H2O + NADP+ | cytosol | 1.17.1.2 | BE19_RS24360 or WP_001166395.1 | -
dimethylallyl-diphosphate:leachianone-G 2-dimethylallyltransferase | Dimethylallyl diphosphate + Leachianone G ⇌ Diphosphate + Sophoraflavanone G | cytosol | - | BE19_RS01095 | -
dimethylallyl-diphosphate:naringenin 8-dimethylallyltransferase | Dimethylallyl diphosphate + Naringenin ⇌ Flavaprenin + Diphosphate | cytosol | - | BE19_RS01980 | -
1-hydroxy-2-methyl-2-(E)-butenyl 4-diphosphate reductase (ipdp) | 1-hydroxy-2-methyl-2-(E)-butenyl 4-diphosphate + H+ + NADH → H2O + Isopentenyl diphosphate + NAD+ | cytosol | 1.17.1.2 | BE19_RS24360 or WP_001166395.1 | -
geranylgeranyltranstransferase | 2-trans,6-trans,10-trans-geranylgeranyl diphosphate(3-) + Isopentenyl diphosphate → all-trans-Pentaprenyl diphosphate + Diphosphate | cytosol | 2.5.1.81 | BE19_RS06295 or WP_001047341.1 | -
trans-pentaprenyltranstransferase | Isopentenyl diphosphate + all-trans-Pentaprenyl diphosphate → all-trans-Hexaprenyl diphosphate + Diphosphate | cytosol | 2.5.1.90 | BE19_RS06295 or WP_001047341.1 | -
trans-hexaprenyltranstransferase | all-trans-Hexaprenyl diphosphate + Isopentenyl diphosphate → all-trans-Heptaprenyl diphosphate + Diphosphate | cytosol | 2.5.1.30 | WP_001047341.1 or BE19_RS06295 | -
all-trans-Heptaprenyltransferase | all-trans-Heptaprenyl diphosphate + Isopentenyl diphosphate → all-trans-Octaprenyl diphosphate + Diphosphate | cytosol | 2.5.1.90 | BE19_RS06295 or WP_001047341.1 | -
prenyl transferase | Farnesyl diphosphate + 4 Isopentenyl diphosphate → all-trans-Heptaprenyl diphosphate + 4 Diphosphate | cytosol | 2.5.1.30 | - | -
isopentenyl-diphosphateNAD(P)+ oxidoreductase | 1-hydroxy-2-methyl-2-(E)-butenyl 4-diphosphate + H+ + NADPH → H2O + Isopentenyl diphosphate + NADP+ | cytosol | 1.17.1.2 | BE19_RS24360 or WP_001166395.1 | -
S-prenyl-L-cysteine:oxygen oxidoreductase | H2O + O2 + Prenyl-L-cysteine → L-cysteine + Hydrogen peroxide + Prenal | cytosol | - | WP_001301936.1 | -
solanesyl-diphosphate:4-hydroxybenzoate nonaprenyltransferase | 4-hydroxybenzoate + all-trans-Nonaprenyl diphosphate; solanesyl diphosphate ⇌ Nonaprenyl-4-hydroxybenzoate + Diphosphate | cytosol | - | BE19_RS01760 | -

Genes: BE19_RS14680, BE19_RS01760, BE19_RS24360, WP_001166395.1, BE19_RS23665, WP_000811924.1, 1005399.3.558.peg, BE19_RS06295, WP_001047341.1, BE19_RS01095, BE19_RS09510, WP_001219242.1, BE19_RS08515, BE19_RS08510, WP_000246158.1, BE19_RS01980, WP_001301936.1